# Carbapenem biosynthesis - Betaproteobacteria bacterium UKL13-2
KEGG pathway beb00332
Organism: Betaproteobacteria bacterium UKL13-2 (Prokaryotes > Bacteria > Betaproteobacteria > unclassified Betaproteobacteria)
Genes are placed on KEGG's reference pathway by orthology. The organism may not use every step.
Class: Metabolism > Biosynthesis of other secondary metabolites

Reactions
- L-Glutamate => L-Glutamyl 5-phosphate. ATP + L-Glutamate <=> ADP + L-Glutamyl 5-phosphate (R00239, EC 2.7.2.11). Catalysed by glutamate 5-kinase: AEM42_05010.
- L-Glutamyl 5-phosphate => L-Glutamate 5-semialdehyde. L-Glutamate 5-semialdehyde + Orthophosphate + NADP+ <=> L-Glutamyl 5-phosphate + NADPH + H+ (R03313, EC 1.2.1.41). Catalysed by glutamate-5-semialdehyde dehydrogenase: AEM42_02210.
